Nitrogen cycle - Prunus persica (peach)
KEGG pathway pper01310
Organism: Prunus persica (peach) (Eukaryotes > Plants > Eudicots > Rose family)
Derived from the reference map by orthology, which does not show that the pathway is active here.
Class: Pathway map

## Assimilatory nitrate reduction, nitrate => ammonia (module M00531, complete in this genome)
Step 1: Nitrate => Nitrite. Nitrite + NAD+ + H2O <=> Nitrate + NADH + H+ (R00794, EC 1.7.1.1, 1.7.1.2). Catalysed by nitrate reductase (NAD(P)H): 18790070. Alternatively: Nitrite + NADP+ + H2O <=> Nitrate + NADPH + H+ (R00796, EC 1.7.1.2, 1.7.1.3). Catalysed by nitrate reductase (NAD(P)H): 18790070.
Step 2: Nitrite => Ammonia. Ammonia + 2 H2O + 6 Oxidized ferredoxin <=> Nitrite + 6 Reduced ferredoxin + 6 H+ (R00790, EC 1.7.7.1). Catalysed by ferredoxin-nitrite reductase: 18767486.

## Modules complete in this genome
Assimilatory nitrate reduction, nitrate => ammonia (M00531)
